One subsystem of 1496.2358.PATRIC.KEGGprot.bhi (csbl/cdifficile_diet_interactions), a genome-scale metabolic model of an organism or community that the file does not name: 3 reactions and 4 genes.
The model file names no subsystems; reactions are grouped by the subsystem or pathway that their identifiers have in BiGG, VMH, KEGG or MetaCyc, so a group may be only a fragment of its pathway.
Gene identifiers with a prefix, such as kphy:AOZ06_24390, appear to be sequence matches in KEGG and can belong to other species.

- (4S,7R)-4-Isopropenyl-7-methyl-2-oxo-oxepanone + H2O → (3S)-6-Hydroxy-3-isopropenyl-heptanoate + H+ in the cytosol. 4-isopropenyl-7-methyloxepan-2-one lactonohydrolase (EC 3.1.1.83), encoded by kphy:AOZ06_24390 or lmoi:VV02_16325.
- Perillyl alcohol + NAD ⇌ Perillaldehyde + NADH + H+ in the cytosol. Perillyl-alcohol:NAD+ oxidoreductase (EC 1.1.1.144), encoded by ag:AAC25032.
- H2O + NAD + Perillaldehyde ⇌ Perillic acid + NADH + 2 H+ in the cytosol. Aldehyde:NAD+ oxidoreductase (EC 1.2.1.3), encoded by cdf:CD630_22060.

Genes: kphy:AOZ06_24390, lmoi:VV02_16325, ag:AAC25032, cdf:CD630_22060

Subsystem: Limonene and pinene degradation